filtered-Reactions.tbl (DriesClose/Validation-PaRMMoSaHN): pyrimidine deoxyribonucleotides de novo biosynthesis IV
Organism: an organism or community that the file does not name
24 reactions and 21 genes.

1. ATP phosphohydrolase (protein-secreting) (rxn00062_c0), EC 7.1.2.2, 3.6.3.14
   H2O + ATP → Phosphate + H+ + ADP  (cytosol)
   Genes: (MAHDIM_10025 and MAHDIM_10035) or MAHDIM_01930 or MAHDIM_01935 or MAHDIM_02195 or MAHDIM_02200 or MAHDIM_04295 or MAHDIM_04320 or MAHDIM_05785 or MAHDIM_05940 or MAHDIM_07255 or MAHDIM_07260 or MAHDIM_09680 or MAHDIM_09685 or MAHDIM_10005 or MAHDIM_10190
   KEGG R00086; MetaNetX MNXR96131

2. UTP phosphohydrolase (rxn00120_c0), EC 3.6.1.15
   H2O + UTP → Phosphate + H+ + UDP  (cytosol)
   Genes: MAHDIM_05940
   KEGG R00159; MetaNetX MNXR101933

3. GTP phosphohydrolase (vesicle-releasing) (rxn00241_c0), EC 3.6.1.15
   H2O + GTP → Phosphate + H+ + GDP  (cytosol)
   Genes: MAHDIM_05940
   KEGG R00335; MetaNetX MNXR102043

4. CTP phosphohydrolase (rxn00408_c0), EC 3.6.1.15
   H2O + CTP → Phosphate + H+ + CDP  (cytosol)
   Genes: MAHDIM_05940
   KEGG R00569; MetaNetX MNXR102045

5. 2'-Deoxycytidine diphosphate:oxidized-thioredoxin 2'-oxidoreductase (rxn06076_c0), EC 1.17.4.1
   CDP + trdrd → H2O + dCDP + trdox  (cytosol)
   Genes: MAHDIM_05965 and MAHDIM_05970
   KEGG R02024; MetaNetX MNXR104064

6. 2'-Deoxyribonucleoside diphosphate:oxidized-thioredoxin 2'-oxidoreductase (rxn06641_c0), EC 1.17.4.1
   H2O + trdox + 2'-Deoxyribonucleoside diphosphate ⇌ trdrd + Ribonucleoside diphosphate  (cytosol)
   Genes: MAHDIM_05965 and MAHDIM_05970
   KEGG R04294; MetaNetX MNXR108790

7. 2'-Deoxyadenosine 5'-diphosphate:oxidized-thioredoxin 2'-oxidoreductase (rxn05231_c0), EC 1.17.4.1
   ADP + trdrd → H2O + dADP + trdox  (cytosol)
   Genes: MAHDIM_05965 and MAHDIM_05970
   KEGG R02017; MetaNetX MNXR104060

8. 2'-Deoxyguanosine 5'-diphosphate:oxidized-thioredoxin 2'-oxidoreductase (rxn05233_c0), EC 1.17.4.1
   GDP + trdrd → H2O + dGDP + trdox  (cytosol)
   Genes: MAHDIM_05965 and MAHDIM_05970
   KEGG R02019; MetaNetX MNXR104062

9. 2'-Deoxyuridine 5'-diphosphate:oxidized-thioredoxin 2'-oxidoreductase (rxn06075_c0), EC 1.17.4.1
   UDP + trdrd → H2O + dUDP + trdox  (cytosol)
   Genes: MAHDIM_05965 and MAHDIM_05970
   KEGG R02018; MetaNetX MNXR104066

10. ATP:dUMP phosphotransferase (rxn01517_c0), EC 2.7.4.12, 2.7.4.13, 2.7.4.9
   H+ + ATP + dUMP ⇌ ADP + dUDP  (cytosol)
   Genes: MAHDIM_02620
   KEGG R02098; MetaNetX MNXR105160

11. Thiamin diphosphate phosphohydrolase (rxn00436_c0), EC 3.6.1.15
   H2O + TPP → Phosphate + 2 H+ + Thiamine phosphate  (cytosol)
   Genes: MAHDIM_05940
   KEGG R00615; MetaNetX MNXR104756

12. ITP phosphohydrolase (rxn00513_c0), EC 3.6.1.15
   H2O + ITP → Phosphate + H+ + IDP  (cytosol)
   Genes: MAHDIM_05940
   KEGG R00719; MetaNetX MNXR100892

13. NTP phosphohydrolase (rxn01666_c0), EC 3.6.1.15
   H2O + NTP → Phosphate + H+ + NDP  (cytosol)
   Genes: MAHDIM_05940
   KEGG R02319; MetaNetX MNXR107440

14. dUTP nucleotidohydrolase (rxn01677_c0), EC 3.6.1.15
   H2O + dUTP → Phosphate + H+ + dUDP  (cytosol)
   Genes: MAHDIM_05940
   KEGG R02330; MetaNetX MNXR102047

15. dCTP aminohydrolase (dUMP-forming) (rxn05059_c0), EC 3.5.4.30
   2 H2O + dCTP → PPi + H+ + NH3 + dUMP  (cytosol)
   KEGG R07307; MetaNetX MNXR110979

16. 5,10-Methylenetetrahydrofolate:dUMP C-methyltransferase (rxn01520_c0), EC 2.1.1.45
   5-10-Methylenetetrahydrofolate + dUMP → Dihydrofolate + dTMP  (cytosol)
   Genes: MAHDIM_08370
   KEGG R02101; MetaNetX MNXR104889

17. ATP:dTMP phosphotransferase (rxn01513_c0), EC 2.7.4.12, 2.7.4.13, 2.7.4.9
   H+ + ATP + dTMP ⇌ ADP + dTDP  (cytosol)
   Genes: MAHDIM_02620 or MAHDIM_11015
   KEGG R02094; MetaNetX MNXR97804

18. TMDSf (rxn11007_c0), EC 2.1.1.45
   5-10-Methylenetetrahydrofolate + dUMP + FMNH2 ⇌ H+ + FMN + Tetrahydrofolate + dTMP  (cytosol)
   Genes: MAHDIM_08370

19. nucleoside-triphosphatase (dITP) (rxn09011_c0), EC 3.6.1.15
   H2O + dITP → Phosphate + H+ + dIDP  (cytosol)
   Genes: MAHDIM_05940

20. nucleoside-triphosphatase (XTP) (rxn09012_c0), EC 3.6.1.15
   H2O + XTP → Phosphate + H+ + XDP  (cytosol)
   Genes: MAHDIM_05940
   MetaNetX MNXR102041

21. nucleoside triphosphate phosphohydrolase (rxn09516_c0), EC 3.6.1.15
   H2O + dGTP → Phosphate + H+ + dGDP  (cytosol)
   Genes: MAHDIM_05940
   MetaNetX MNXR102044

22. nucleoside triphosphate phosphohydrolase (rxn10583_c0), EC 3.6.1.15
   H2O + dATP → Phosphate + H+ + dADP  (cytosol)
   Genes: MAHDIM_05940
   MetaNetX MNXR102042

23. nucleoside triphosphate phosphohydrolase (rxn10584_c0), EC 3.6.1.15
   H2O + dCTP → Phosphate + H+ + dCDP  (cytosol)
   Genes: MAHDIM_05940
   MetaNetX MNXR102046

24. NUCLEOSIDE-TRIPHOSPHATASE-RXN (rxn38189_c0), EC 3.6.1.15
   H2O + TTP → Phosphate + H+ + dTDP  (cytosol)
   Genes: MAHDIM_05940

Genes: MAHDIM_10025, MAHDIM_10035, MAHDIM_01930, MAHDIM_01935, MAHDIM_02195, MAHDIM_02200, MAHDIM_04295, MAHDIM_04320, MAHDIM_05785, MAHDIM_05940, MAHDIM_07255, MAHDIM_07260, MAHDIM_09680, MAHDIM_09685, MAHDIM_10005, MAHDIM_10190, MAHDIM_02620, MAHDIM_11015, MAHDIM_08370, MAHDIM_05965, MAHDIM_05970